Galactose metabolism - Idiomarina sp. OXR-189
KEGG pathway idx00052
Organism: Idiomarina sp. OXR-189 (Prokaryotes > Bacteria > other Gammaproteobacteria > Idiomarina)
Genes are placed on KEGG's reference pathway by orthology. The organism may not use every step.
Only part of this genome's gene assignments is listed here.
Class: Metabolism > Carbohydrate metabolism

## Reactions
* D-Glucose 1-phosphate <=> alpha-D-Glucose 6-phosphate (R00959, EC 5.4.2.2). Catalysed by phosphoglucomutase: pgm (UM402_07615).
